A KEGG organism pathway
Organism: Pseudomonas multiresinivorans (Prokaryotes > Bacteria > other Gammaproteobacteria > Pseudomonas) (part 1 of 2)
Genes are placed on KEGG's reference pathway by orthology. The organism may not use every step.

Reaction sequence 1 (genes listed for only part of it)
1. L-Lysine <=> 5-Aminopentanamide. L-Lysine + Oxygen <=> 5-Aminopentanamide + CO2 + H2O (R00449, EC 1.13.12.2). Catalysed by lysine 2-monooxygenase: G4G71_17665.
2. 5-Aminopentanamide <=> 5-Aminopentanoate. 5-Aminopentanamide + H2O <=> 5-Aminopentanoate + Ammonia (R02273, EC 3.5.1.30). Catalysed by 5-aminopentanamidase: G4G71_03475, G4G71_17670.
3. 5-Aminopentanoate <=> 5-Oxopentanoate. 5-Aminopentanoate + 2-Oxoglutarate <=> 5-Oxopentanoate + L-Glutamate (R02274, EC 2.6.1.48). Catalysed by 5-aminovalerate/4-aminobutyrate aminotransferase: gabT (G4G71_01255).
4. 5-Oxopentanoate <=> Glutarate. 5-Oxopentanoate + NAD+ + H2O <=> Glutarate + NADH + H+ (R02401, EC 1.2.1.20). Catalysed by succinate-semialdehyde dehydrogenase / glutarate-semialdehyde dehydrogenase: gabD (G4G71_01260), G4G71_08175.
5. Glutarate + 2-Oxoglutarate <=> (S)-2-Hydroxyglutarate + Succinate. Reaction R12216. No gene is listed for this step.
6. (S)-2-Hydroxyglutarate <=> 2-Oxoglutarate. Reaction R12217. No gene is listed for this step.
7. From the product of step 4: Glutarate <=> Glutaryl-CoA. Glutarate + Succinyl-CoA <=> Glutaryl-CoA + Succinate (R13035, EC 2.8.3.-). Catalysed by glutaryl-CoA transferase: G4G71_05315, G4G71_16405.
8. Glutaryl-CoA <=> Crotonoyl-CoA. Glutaryl-CoA + Electron-transferring flavoprotein <=> Crotonoyl-CoA + Reduced electron-transferring flavoprotein + CO2 (R02488, EC 1.3.8.6). Catalysed by glutaryl-CoA dehydrogenase: G4G71_05320.
9. Crotonoyl-CoA <=> (S)-3-Hydroxybutanoyl-CoA. (S)-3-Hydroxybutanoyl-CoA <=> Crotonoyl-CoA + H2O (R03026, EC 4.2.1.17). Catalysed by enoyl-CoA hydratase: G4G71_14920, G4G71_16420; 3-hydroxyacyl-CoA dehydrogenase / enoyl-CoA hydratase / 3-hydroxybutyryl-CoA epimerase: G4G71_22750; 3-hydroxyacyl-CoA dehydrogenase / enoyl-CoA hydratase / 3-hydroxybutyryl-CoA epimerase / enoyl-CoA isomerase: fadB (G4G71_20295).
10. (S)-3-Hydroxybutanoyl-CoA <=> Acetoacetyl-CoA. (S)-3-Hydroxybutanoyl-CoA + NAD+ <=> Acetoacetyl-CoA + NADH + H+ (R01975, EC 1.1.1.35). Catalysed by 3-hydroxyacyl-CoA dehydrogenase / enoyl-CoA hydratase / 3-hydroxybutyryl-CoA epimerase: G4G71_22750; 3-hydroxyacyl-CoA dehydrogenase / enoyl-CoA hydratase / 3-hydroxybutyryl-CoA epimerase / enoyl-CoA isomerase: fadB; 3-hydroxyacyl-CoA dehydrogenase: G4G71_02450, G4G71_12545.
11. Acetoacetyl-CoA <=> Acetyl-CoA. 2 Acetyl-CoA <=> CoA + Acetoacetyl-CoA (R00238, EC 2.3.1.16, 2.3.1.9). Catalysed by acetyl-CoA C-acetyltransferase: G4G71_06765, G4G71_07430, G4G71_08450, G4G71_08590, G4G71_11965, G4G71_12540, G4G71_14985, G4G71_17145, G4G71_22755; acetyl-CoA acyltransferase: G4G71_12540, G4G71_11925, fadA (G4G71_20290), G4G71_24230.

Reaction sequence 2
1. Oxaloacetate + Propanoyl-CoA <=> 2-Methylcitrate. 2-Methylcitrate + CoA <=> Propanoyl-CoA + Oxaloacetate + H2O (R00931, EC 2.3.3.5). Catalysed by 2-methylcitrate synthase: prpC (G4G71_28195).
2. 2-Methylcitrate <=> 2-Methyl-trans-aconitate. 2-Methylcitrate <=> 2-Methyl-trans-aconitate + H2O (R11263, EC 4.2.1.117). Catalysed by 2-methylcitrate dehydratase (2-methyl-trans-aconitate forming): acnD (G4G71_28200).
3. 2-Methyl-trans-aconitate <=> (Z)-But-2-ene-1,2,3-tricarboxylate (R11264, EC 5.3.3.-). Catalysed by 2-methylaconitate isomerase: prpF (G4G71_28205).
4. (Z)-But-2-ene-1,2,3-tricarboxylate <=> (2S,3R)-3-Hydroxybutane-1,2,3-tricarboxylate. (2S,3R)-3-Hydroxybutane-1,2,3-tricarboxylate <=> (Z)-But-2-ene-1,2,3-tricarboxylate + H2O (R04425, EC 4.2.1.99). Catalysed by aconitate hydratase 2 / 2-methylisocitrate dehydratase: acnB (G4G71_22495); aconitate hydratase A / 2-methylisocitrate dehydratase: acnA (G4G71_18830).
5. (2S,3R)-3-Hydroxybutane-1,2,3-tricarboxylate <=> Succinate. (2S,3R)-3-Hydroxybutane-1,2,3-tricarboxylate <=> Pyruvate + Succinate (R00409, EC 4.1.3.30). Catalysed by isocitrate/methylisocitrate lyase: G4G71_14325; methylisocitrate lyase: prpB (G4G71_28190).
6. Succinate <=> Fumarate. Quinone + Succinate <=> Hydroquinone + Fumarate (R02164, EC 1.3.5.1). Catalysed by succinate dehydrogenase flavoprotein subunit: G4G71_12220; succinate dehydrogenase iron-sulfur subunit: G4G71_12225; succinate dehydrogenase cytochrome b subunit: sdhC (G4G71_12210); succinate dehydrogenase membrane anchor subunit: sdhD (G4G71_12215).
7. Fumarate <=> (S)-Malate. (S)-Malate <=> Fumarate + H2O (R01082, EC 4.2.1.2). Catalysed by fumarate hydratase, class I: G4G71_08200; fumarate hydratase, class II: G4G71_24090, G4G71_27140.
8. (S)-Malate <=> Oxaloacetate. (S)-Malate + Quinone <=> Oxaloacetate + Hydroquinone (R00361, EC 1.1.5.4). Catalysed by malate dehydrogenase (quinone): mqo (G4G71_08355), mqo (G4G71_16975).

Reaction sequence 3
1. D-Fructose 6-phosphate + D-Glyceraldehyde 3-phosphate <=> D-Erythrose 4-phosphate + D-Xylulose 5-phosphate (R01067, EC 2.2.1.1). Catalysed by transketolase: tkt (G4G71_05410).
2. D-Erythrose 4-phosphate + D-Fructose 6-phosphate <=> Sedoheptulose 7-phosphate + D-Glyceraldehyde 3-phosphate. Sedoheptulose 7-phosphate + D-Glyceraldehyde 3-phosphate <=> D-Erythrose 4-phosphate + D-Fructose 6-phosphate (R08575, EC 2.2.1.2). Catalysed by transaldolase: tal (G4G71_19175).
3. Sedoheptulose 7-phosphate + D-Glyceraldehyde 3-phosphate <=> D-Ribose 5-phosphate + D-Xylulose 5-phosphate (R01641, EC 2.2.1.1). Catalysed by transketolase: tkt.
4. D-Xylulose 5-phosphate <=> D-Ribulose 5-phosphate. D-Ribulose 5-phosphate <=> D-Xylulose 5-phosphate (R01529, EC 5.1.3.1). Catalysed by ribulose-phosphate 3-epimerase: rpe (G4G71_29695).
5. D-Ribulose 5-phosphate <=> D-Ribose 5-phosphate. D-Ribose 5-phosphate <=> D-Ribulose 5-phosphate (R01056, EC 5.3.1.6). Catalysed by ribose 5-phosphate isomerase A: rpiA (G4G71_04590).

Reaction sequence 4
1. beta-D-Glucose 6-phosphate <=> D-Glucono-1,5-lactone 6-phosphate. beta-D-Glucose 6-phosphate + NADP+ <=> D-Glucono-1,5-lactone 6-phosphate + NADPH + H+ (R02736, EC 1.1.1.363, 1.1.1.49). Catalysed by glucose-6-phosphate 1-dehydrogenase: G4G71_03410, zwf (G4G71_20960).
2. D-Glucono-1,5-lactone 6-phosphate <=> 6-Phospho-D-gluconate. D-Glucono-1,5-lactone 6-phosphate + H2O <=> 6-Phospho-D-gluconate (R02035, EC 3.1.1.31). Catalysed by 6-phosphogluconolactonase: pgl (G4G71_20955).
3. 6-Phospho-D-gluconate <=> 2-Dehydro-3-deoxy-6-phospho-D-gluconate. 6-Phospho-D-gluconate <=> 2-Dehydro-3-deoxy-6-phospho-D-gluconate + H2O (R02036, EC 4.2.1.12). Catalysed by phosphogluconate dehydratase: edd (G4G71_23730).
4. 2-Dehydro-3-deoxy-6-phospho-D-gluconate <=> D-Glyceraldehyde 3-phosphate + Pyruvate (R05605, EC 4.1.2.14). Catalysed by 2-dehydro-3-deoxyphosphogluconate aldolase / (4S)-4-hydroxy-2-oxoglutarate aldolase: G4G71_20815, G4G71_20950.

Reaction sequence 5
1. Sulfate <=> Adenylyl sulfate. ATP + Sulfate <=> Diphosphate + Adenylyl sulfate (R00529, EC 2.7.7.4). Catalysed by bifunctional enzyme CysN/CysC: cysN (G4G71_27000); sulfate adenylyltransferase subunit 2: cysD (G4G71_27005).
2. Adenylyl sulfate <=> 3'-Phosphoadenylyl sulfate. ATP + Adenylyl sulfate <=> ADP + 3'-Phosphoadenylyl sulfate (R00509, EC 2.7.1.25). Catalysed by adenylylsulfate kinase: cysC (G4G71_21680); bifunctional enzyme CysN/CysC: cysN.
3. 3'-Phosphoadenylyl sulfate <=> Sulfite. Thioredoxin + 3'-Phosphoadenylyl sulfate <=> Thioredoxin disulfide + Sulfite + Adenosine 3',5'-bisphosphate (R02021, EC 1.8.4.8). Catalysed by phosphoadenosine phosphosulfate reductase: G4G71_22665.
4. Sulfite <=> Hydrogen sulfide. Hydrogen sulfide + 3 NADP+ + 3 H2O <=> Sulfite + 3 NADPH + 3 H+ (R00858, EC 1.8.1.2). Catalysed by sulfite reductase (NADPH) flavoprotein alpha-component: G4G71_27360; sulfite reductase (NADPH) hemoprotein beta-component: G4G71_11420, G4G71_29055.

Reaction sequence 6
1. Catechol <=> cis,cis-Muconate. Catechol + Oxygen <=> cis,cis-Muconate (R00817, EC 1.13.11.1). Catalysed by catechol 1,2-dioxygenase: catA (G4G71_11650), catA (G4G71_15225).
2. cis,cis-Muconate <=> (S)-5-Oxo-2,5-dihydrofuran-2-acetate (R06989, EC 5.5.1.1). Catalysed by muconate cycloisomerase: G4G71_11640.
3. (S)-5-Oxo-2,5-dihydrofuran-2-acetate <=> 2-Oxo-2,3-dihydrofuran-5-acetate (R06990, EC 5.3.3.4). Catalysed by muconolactone D-isomerase: catC (G4G71_11645).
4. 2-Oxo-2,3-dihydrofuran-5-acetate <=> 3-Oxoadipate. 2-Oxo-2,3-dihydrofuran-5-acetate + H2O <=> 3-Oxoadipate (R02991, EC 3.1.1.24). Catalysed by 3-oxoadipate enol-lactonase: pcaD (G4G71_00205), pcaD (G4G71_11675), G4G71_20935.

Reaction sequence 7
1. Ectoine <=> N(alpha)-Acetyl-L-2,4-diaminobutyrate. Ectoine + H2O <=> N(alpha)-Acetyl-L-2,4-diaminobutyrate (R09800, EC 3.5.4.44). Catalysed by ectoine hydrolase: doeA (G4G71_02705).
2. N(alpha)-Acetyl-L-2,4-diaminobutyrate <=> L-2,4-Diaminobutanoate. N(alpha)-Acetyl-L-2,4-diaminobutyrate + H2O <=> L-2,4-Diaminobutanoate + Acetate (R09801, EC 3.5.1.125). Catalysed by N2-acetyl-L-2,4-diaminobutanoate deacetylase: doeB (G4G71_02700).
3. L-2,4-Diaminobutanoate <=> L-Aspartate 4-semialdehyde. L-Glutamate + L-Aspartate 4-semialdehyde <=> 2-Oxoglutarate + L-2,4-Diaminobutanoate (R06977, EC 2.6.1.76). Catalysed by L-2,4-diaminobutyrate transaminase: G4G71_02680.
4. L-Aspartate 4-semialdehyde <=> L-Aspartate. L-Aspartate 4-semialdehyde + NAD+ + H2O <=> L-Aspartate + NADH + H+ (R09805, EC 1.2.1.-). Catalysed by aspartate-semialdehyde dehydrogenase: G4G71_02685.

Reaction sequence 8
1. Nitrate <=> Nitrite. Nitrite + Acceptor + H2O <=> Nitrate + Reduced acceptor (R00798, EC 1.7.99.-). Catalysed by nitrate reductase / nitrite oxidoreductase, alpha subunit: G4G71_09055; nitrate reductase / nitrite oxidoreductase, beta subunit: narH (G4G71_09060); assimilatory nitrate reductase catalytic subunit: G4G71_22540; nitrate reductase gamma subunit: narI (G4G71_09070); nitrate reductase (cytochrome): napA (G4G71_23460).
2. Nitrite <=> Ammonia. Ammonia + 3 NAD+ + 2 H2O <=> Nitrite + 3 NADH + 3 H+ (R00787, EC 1.7.1.4). Catalysed by nitrite reductase [NAD(P)H] small subunit: nirD (G4G71_22535); nitrite reductase [NAD(P)H] large subunit: G4G71_22530. Alternatively: Ammonia + 3 NADP+ + 2 H2O <=> Nitrite + 3 NADPH + 3 H+ (R00789, EC 1.7.1.4). Catalysed by nitrite reductase [NAD(P)H] small subunit: nirD; nitrite reductase [NAD(P)H] large subunit: G4G71_22530.

Reaction sequence 9
1. Acetyl-CoA <=> Acetyl phosphate. Acetyl-CoA + Orthophosphate <=> CoA + Acetyl phosphate (R00230, EC 2.3.1.8). Catalysed by phosphate acetyltransferase: pta (G4G71_08510).
2. Acetyl phosphate <=> Acetate. ATP + Acetate <=> ADP + Acetyl phosphate (R00315, EC 2.7.2.1). Catalysed by acetate kinase: G4G71_08515.

Reaction sequence 10 (genes listed for only part of it)
1. CO2 + D-Ribulose 1,5-bisphosphate <=> 3-Phospho-D-glycerate. Reaction R00024. No gene is listed for this step.
2. 3-Phospho-D-glycerate <=> 3-Phospho-D-glyceroyl phosphate. ATP + 3-Phospho-D-glycerate <=> ADP + 3-Phospho-D-glyceroyl phosphate (R01512, EC 2.7.2.3). Catalysed by phosphoglycerate kinase: G4G71_05420.
3. 3-Phospho-D-glyceroyl phosphate <=> D-Glyceraldehyde 3-phosphate. D-Glyceraldehyde 3-phosphate + Orthophosphate + NAD+ <=> 3-Phospho-D-glyceroyl phosphate + NADH + H+ (R01061, EC 1.2.1.12). Catalysed by glyceraldehyde 3-phosphate dehydrogenase (phosphorylating): G4G71_20225, gap (G4G71_23735).
4. D-Glyceraldehyde 3-phosphate <=> Glycerone phosphate (R01015, EC 5.3.1.1). Catalysed by triosephosphate isomerase (TIM): G4G71_07335.
5. D-Glyceraldehyde 3-phosphate + Glycerone phosphate <=> D-Fructose 1,6-bisphosphate. D-Fructose 1,6-bisphosphate <=> Glycerone phosphate + D-Glyceraldehyde 3-phosphate (R01068, EC 4.1.2.13). Catalysed by fructose-bisphosphate aldolase, class II: fba (G4G71_05430).
6. D-Fructose 1,6-bisphosphate <=> D-Fructose 6-phosphate. D-Fructose 1,6-bisphosphate + H2O <=> D-Fructose 6-phosphate + Orthophosphate (R00762, EC 3.1.3.11). Catalysed by fructose-1,6-bisphosphatase I: G4G71_05145.
7. D-Fructose 6-phosphate + D-Glyceraldehyde 3-phosphate <=> D-Erythrose 4-phosphate + D-Xylulose 5-phosphate. Reaction R01067 (tkt), as in step 1 of reaction sequence 3.
8. D-Erythrose 4-phosphate + Glycerone phosphate <=> Sedoheptulose 1,7-bisphosphate. Sedoheptulose 1,7-bisphosphate <=> Glycerone phosphate + D-Erythrose 4-phosphate (R01829, EC 4.1.2.13). Catalysed by fructose-bisphosphate aldolase, class II: fba.
9. From the product of step 7: D-Erythrose 4-phosphate + D-Fructose 6-phosphate <=> Sedoheptulose 7-phosphate + D-Glyceraldehyde 3-phosphate. Reaction R08575 (tal), as in step 2 of reaction sequence 3.
10. From the product of step 8: Sedoheptulose 1,7-bisphosphate <=> Sedoheptulose 7-phosphate. Reaction R01845. No gene is listed for this step.
11. Sedoheptulose 7-phosphate + D-Glyceraldehyde 3-phosphate <=> D-Ribose 5-phosphate + D-Xylulose 5-phosphate. Reaction R01641 (tkt), as in step 3 of reaction sequence 3.
12. D-Ribose 5-phosphate <=> D-Ribulose 5-phosphate. Reaction R01056 (rpiA), as in step 5 of reaction sequence 3.
13. From the product of step 11: D-Xylulose 5-phosphate <=> D-Ribulose 5-phosphate. Reaction R01529 (rpe), as in step 4 of reaction sequence 3.
14. D-Ribulose 5-phosphate <=> D-Ribulose 1,5-bisphosphate. Reaction R01523. No gene is listed for this step.

Reaction sequence 11 (genes listed for only part of it)
1. beta-D-Glucose 6-phosphate <=> D-Glucono-1,5-lactone 6-phosphate. Reaction R02736 (G4G71_03410, zwf), as in step 1 of reaction sequence 4. Alternatively: beta-D-Glucose 6-phosphate + NAD+ <=> D-Glucono-1,5-lactone 6-phosphate + NADH + H+ (R10907, EC 1.1.1.363). Catalysed by glucose-6-phosphate 1-dehydrogenase: G4G71_03410, zwf.
2. D-Glucono-1,5-lactone 6-phosphate <=> 6-Phospho-D-gluconate. Reaction R02035 (pgl), as in step 2 of reaction sequence 4.
3. 6-Phospho-D-gluconate <=> D-Ribulose 5-phosphate. Reaction R01528 or R10221. No gene is listed for this step.
4. D-Ribulose 5-phosphate <=> D-Xylulose 5-phosphate. Reaction R01529 (rpe), as in step 4 of reaction sequence 3.
5. From the product of step 3: D-Ribulose 5-phosphate <=> D-Ribose 5-phosphate. Reaction R01056 (rpiA), as in step 5 of reaction sequence 3.
6. D-Ribose 5-phosphate + D-Xylulose 5-phosphate <=> Sedoheptulose 7-phosphate + D-Glyceraldehyde 3-phosphate. Reaction R01641 (tkt), as in step 3 of reaction sequence 3.
7. Sedoheptulose 7-phosphate + D-Glyceraldehyde 3-phosphate <=> D-Erythrose 4-phosphate + D-Fructose 6-phosphate. Reaction R08575 (tal), as in step 2 of reaction sequence 3.
8. D-Erythrose 4-phosphate + D-Xylulose 5-phosphate <=> D-Fructose 6-phosphate + D-Glyceraldehyde 3-phosphate. Reaction R01067 (tkt), as in step 1 of reaction sequence 3.
9. D-Fructose 6-phosphate <=> alpha-D-Glucose 6-phosphate. alpha-D-Glucose 6-phosphate <=> D-Fructose 6-phosphate (R13199, EC 5.3.1.9). Catalysed by glucose-6-phosphate isomerase: pgi (G4G71_07445).
10. alpha-D-Glucose 6-phosphate <=> beta-D-Glucose 6-phosphate (R02739, EC 5.1.3.15, 5.3.1.9). Catalysed by glucose-6-phosphate 1-epimerase: G4G71_03675; glucose-6-phosphate isomerase: pgi.

Reaction sequence 12 (genes listed for only part of it)
1. Acetyl-CoA <=> Pyruvate. Reaction R01196 or R10866. No gene is listed for this step.
2. Pyruvate <=> Phosphoenolpyruvate. ATP + Pyruvate + H2O <=> AMP + Phosphoenolpyruvate + Orthophosphate (R00199, EC 2.7.9.2). Catalysed by pyruvate, water dikinase: ppsA (G4G71_22585).
3. Phosphoenolpyruvate <=> Oxaloacetate. Orthophosphate + Oxaloacetate <=> H2O + Phosphoenolpyruvate + CO2 (R00345, EC 4.1.1.31). Catalysed by phosphoenolpyruvate carboxylase: ppc (G4G71_24930).
* Alternative to steps 2-3: Pyruvate <=> Oxaloacetate. ATP + Pyruvate + HCO3- <=> ADP + Orthophosphate + Oxaloacetate (R00344, EC 6.4.1.1). Catalysed by pyruvate carboxylase subunit A: G4G71_03430; pyruvate carboxylase subunit B: oadA (G4G71_03435).
4. Oxaloacetate <=> (S)-Malate. Reaction R00342. No gene is listed for this step.
5. (S)-Malate <=> Fumarate. Reaction R01082 (G4G71_08200, G4G71_24090, G4G71_27140), as in step 7 of reaction sequence 2.
6. Fumarate <=> Succinate. Reaction R02164 (G4G71_12220, G4G71_12225, sdhC, sdhD), as in step 6 of reaction sequence 2.
7. Succinate <=> Succinyl-CoA. ATP + Succinate + CoA <=> ADP + Orthophosphate + Succinyl-CoA (R00405, EC 6.2.1.5). Catalysed by succinyl-CoA synthetase alpha subunit: sucD (G4G71_12250); succinyl-CoA synthetase beta subunit: sucC (G4G71_12245).
8. Succinyl-CoA <=> 2-Oxoglutarate. Reaction R01197. No gene is listed for this step.
9. 2-Oxoglutarate <=> Isocitrate. Isocitrate + NADP+ <=> 2-Oxoglutarate + CO2 + NADPH + H+ (R00267, EC 1.1.1.42). Catalysed by isocitrate dehydrogenase: G4G71_14370, icd (G4G71_14375).
10. Isocitrate <=> cis-Aconitate. Isocitrate <=> cis-Aconitate + H2O (R01900, EC 4.2.1.3). Catalysed by aconitate hydratase: acnA; aconitate hydratase 2 / 2-methylisocitrate dehydratase: acnB.
11. cis-Aconitate <=> Citrate. Citrate <=> cis-Aconitate + H2O (R01325, EC 4.2.1.3). Catalysed by aconitate hydratase: acnA; aconitate hydratase 2 / 2-methylisocitrate dehydratase: acnB.
12. Citrate <=> (3S)-Citryl-CoA. Reaction R01322. No gene is listed for this step.
13. (3S)-Citryl-CoA <=> Oxaloacetate + Acetyl-CoA. Reaction R00354. No gene is listed for this step.

Reaction sequence 13
1. Phenylacetic acid <=> Phenylacetyl-CoA. ATP + Phenylacetic acid + CoA <=> AMP + Diphosphate + Phenylacetyl-CoA (R02539, EC 6.2.1.30). Catalysed by phenylacetate-CoA ligase: paaF (G4G71_14895).
2. Phenylacetyl-CoA <=> 2-(1,2-Epoxy-1,2-dihydrophenyl)acetyl-CoA. Phenylacetyl-CoA + Oxygen + NADPH + H+ <=> 2-(1,2-Epoxy-1,2-dihydrophenyl)acetyl-CoA + H2O + NADP+ (R09838, EC 1.14.13.149). Catalysed by ring-1,2-phenylacetyl-CoA epoxidase subunit PaaA: paaA (G4G71_14880); ring-1,2-phenylacetyl-CoA epoxidase subunit PaaB: paaB (G4G71_14875); ring-1,2-phenylacetyl-CoA epoxidase subunit PaaC: paaC (G4G71_14870); ring-1,2-phenylacetyl-CoA epoxidase subunit PaaD: paaJ (G4G71_14865); ring-1,2-phenylacetyl-CoA epoxidase subunit PaaE: paaK (G4G71_14860).
3. 2-(1,2-Epoxy-1,2-dihydrophenyl)acetyl-CoA <=> 2-Oxepin-2(3H)-ylideneacetyl-CoA (R09837, EC 5.3.3.18). Catalysed by 2-(1,2-epoxy-1,2-dihydrophenyl)acetyl-CoA isomerase: G4G71_03180, G4G71_14915.
4. 2-Oxepin-2(3H)-ylideneacetyl-CoA <=> 3-Oxo-5,6-dehydrosuberyl-CoA semialdehyde. 2-Oxepin-2(3H)-ylideneacetyl-CoA + H2O <=> 3-Oxo-5,6-dehydrosuberyl-CoA semialdehyde (R09836, EC 3.3.2.12). Catalysed by oxepin-CoA hydrolase / 3-oxo-5,6-dehydrosuberyl-CoA semialdehyde dehydrogenase: paaZ (G4G71_14855).
5. 3-Oxo-5,6-dehydrosuberyl-CoA semialdehyde <=> 3-Oxo-5,6-dehydrosuberyl-CoA. 3-Oxo-5,6-dehydrosuberyl-CoA semialdehyde + NADP+ + H2O <=> 3-Oxo-5,6-dehydrosuberyl-CoA + NADPH + H+ (R09820, EC 1.2.1.91). Catalysed by oxepin-CoA hydrolase / 3-oxo-5,6-dehydrosuberyl-CoA semialdehyde dehydrogenase: paaZ.
6. 3-Oxo-5,6-dehydrosuberyl-CoA <=> 5-Carboxy-2-pentenoyl-CoA. 3-Oxo-5,6-dehydrosuberyl-CoA + CoA <=> 5-Carboxy-2-pentenoyl-CoA + Acetyl-CoA (R09839, EC 2.3.1.223). Catalysed by 2-(1,2-epoxy-1,2-dihydrophenyl)acetyl-CoA isomerase: G4G71_03180, G4G71_14915.
7. 5-Carboxy-2-pentenoyl-CoA <=> (3S)-3-Hydroxyadipyl-CoA. 5-Carboxy-2-pentenoyl-CoA + H2O <=> (3S)-3-Hydroxyadipyl-CoA (R06942, EC 4.2.1.17). Catalysed by enoyl-CoA hydratase: G4G71_14920, G4G71_16420; 3-hydroxyacyl-CoA dehydrogenase / enoyl-CoA hydratase / 3-hydroxybutyryl-CoA epimerase: G4G71_22750; 3-hydroxyacyl-CoA dehydrogenase / enoyl-CoA hydratase / 3-hydroxybutyryl-CoA epimerase / enoyl-CoA isomerase: fadB.
8. (3S)-3-Hydroxyadipyl-CoA <=> 3-Oxoadipyl-CoA. (3S)-3-Hydroxyadipyl-CoA + NAD+ <=> 3-Oxoadipyl-CoA + NADH + H+ (R06941, EC 1.1.1.157, 1.1.1.35). Catalysed by 3-hydroxybutyryl-CoA dehydrogenase: G4G71_02480, paaC (G4G71_14910), G4G71_16415; 3-hydroxyacyl-CoA dehydrogenase / enoyl-CoA hydratase / 3-hydroxybutyryl-CoA epimerase: G4G71_22750; 3-hydroxyacyl-CoA dehydrogenase / enoyl-CoA hydratase / 3-hydroxybutyryl-CoA epimerase / enoyl-CoA isomerase: fadB.
9. 3-Oxoadipyl-CoA <=> Succinyl-CoA. Succinyl-CoA + Acetyl-CoA <=> CoA + 3-Oxoadipyl-CoA (R00829, EC 2.3.1.16, 2.3.1.174). Catalysed by acetyl-CoA acyltransferase: G4G71_12540, G4G71_11925, fadA, G4G71_24230; 3-oxoadipyl-CoA thiolase: pcaF (G4G71_11665), pcaF (G4G71_14900).

Reaction sequence 14 (genes listed for only part of it)
1. Glycine <=> L-Serine. 5,10-Methylenetetrahydrofolate + Glycine + H2O <=> Tetrahydrofolate + L-Serine (R00945, EC 2.1.2.1). Catalysed by glycine hydroxymethyltransferase: G4G71_03540, G4G71_27945.
2. L-Serine <=> Hydroxypyruvate. Reaction R00588. No gene is listed for this step.
3. Hydroxypyruvate <=> D-Glycerate. D-Glycerate + NAD+ <=> Hydroxypyruvate + NADH + H+ (R01388, EC 1.1.1.29, 1.1.1.81). Catalysed by glycerate dehydrogenase: G4G71_08435; glyoxylate/hydroxypyruvate/2-ketogluconate reductase: G4G71_08860; glyoxylate/hydroxypyruvate reductase: G4G71_13635.
4. D-Glycerate <=> 2-Phospho-D-glycerate. D-Glycerate + ATP <=> 2-Phospho-D-glycerate + ADP (R08572, EC 2.7.1.165). Catalysed by glycerate 2-kinase: G4G71_25385; glycerate 2-kinase: G4G71_23355.
5. 2-Phospho-D-glycerate <=> Phosphoenolpyruvate. 2-Phospho-D-glycerate <=> Phosphoenolpyruvate + H2O (R00658, EC 4.2.1.11). Catalysed by enolase 1/2/3: eno (G4G71_24595).
6. Phosphoenolpyruvate <=> Oxaloacetate. Reaction R00345 (ppc), as in step 3 of reaction sequence 12.
7. Oxaloacetate <=> (S)-Malate. Reaction R00342. No gene is listed for this step.
8. (S)-Malate <=> L-Malyl-CoA. Reaction R01256. No gene is listed for this step.
9. L-Malyl-CoA <=> Glyoxylate. Reaction R00473. No gene is listed for this step.
10. Glyoxylate <=> Glycine. Reaction R00588. No gene is listed for this step.

Reaction sequence 15 (genes listed for only part of it)
1. Nitrate <=> Nitrite. Reaction R00798 (G4G71_09055, narH, G4G71_22540, narI, napA), as in step 1 of reaction sequence 8.
* Alternative to step 1: Nitrate => Nitrite. 2 Ferrocytochrome + Nitrate <=> 2 Ferricytochrome + Nitrite + H2O (R03071, EC 1.9.6.1). Catalysed by nitrate reductase (cytochrome): napA.
2. Nitrite <=> Nitric oxide. Nitric oxide + H2O + Ferricytochrome c <=> Nitrite + Ferrocytochrome c + H+ (R00783, EC 1.7.2.1). Catalysed by nitrite reductase (NO-forming): nirK (G4G71_03390). Alternatively: Nitric oxide + H2O + Oxidized azurin <=> Nitrite + Reduced azurin + H+ (R00785, EC 1.7.2.1). Catalysed by nitrite reductase (NO-forming): nirK.
3. Nitric oxide <=> Nitrous oxide. 2 Nitric oxide + 2 Ferrocytochrome c + 2 H+ <=> Nitrous oxide + 2 Ferricytochrome c + H2O (R00294, EC 1.7.2.5). Catalysed by nitric oxide reductase subunit C: G4G71_03350; nitric oxide reductase subunit B: G4G71_03355.
4. Nitrous oxide <=> Nitrogen. Reaction R02804. No gene is listed for this step.

Further reactions
* Acetyl-CoA <=> Malonyl-CoA. ATP + Acetyl-CoA + HCO3- <=> ADP + Orthophosphate + Malonyl-CoA (R00742, EC 6.4.1.2). Catalysed by acetyl-CoA carboxylase, biotin carboxylase subunit: accC (G4G71_06395); acetyl-CoA carboxylase carboxyl transferase subunit alpha: accA (G4G71_24615); acetyl-CoA carboxylase carboxyl transferase subunit beta: G4G71_20710; acetyl-CoA carboxylase biotin carboxyl carrier protein: G4G71_06400.
* 3-Hydroxypropionyl-CoA <=> Propenoyl-CoA. 3-Hydroxypropionyl-CoA <=> Propenoyl-CoA + H2O (R03045, EC 4.2.1.17). Catalysed by enoyl-CoA hydratase: G4G71_14920, G4G71_16420; 3-hydroxyacyl-CoA dehydrogenase / enoyl-CoA hydratase / 3-hydroxybutyryl-CoA epimerase: G4G71_22750; 3-hydroxyacyl-CoA dehydrogenase / enoyl-CoA hydratase / 3-hydroxybutyryl-CoA epimerase / enoyl-CoA isomerase: fadB.
* Propenoyl-CoA <=> Propanoyl-CoA. Propanoyl-CoA + NADP+ <=> Propenoyl-CoA + NADPH + H+ (R00919, EC 1.3.1.-). Catalysed by acrylyl-CoA reductase (NADPH): G4G71_11395.
* 2-Hydroxymuconate <=> gamma-Oxalocrotonate (R03966, EC 5.3.2.6). Catalysed by 4-oxalocrotonate tautomerase: G4G71_16590, G4G71_18505.
* 2-Hydroxy-2,4-pentadienoate <=> 4-Hydroxy-2-oxopentanoate. 2-Hydroxy-2,4-pentadienoate + H2O <=> 4-Hydroxy-2-oxopentanoate (R02601, EC 4.2.1.80). Catalysed by 2-keto-4-pentenoate hydratase: G4G71_23915.
* 2-Hydroxy-5-methyl-cis,cis-muconate <=> 2-Oxo-5-methyl-cis-muconate (R05389, EC 5.3.2.6). Catalysed by 4-oxalocrotonate tautomerase: G4G71_16590, G4G71_18505.
* Homoisocitrate <=> 2-Oxoadipate. Homoisocitrate + NAD+ <=> 2-Oxoadipate + CO2 + NADH + H+ (R01934, EC 1.1.1.87). Catalysed by homoisocitrate dehydrogenase: G4G71_07730.
* (R)-3-Hydroxybutanoyl-CoA <=> Crotonoyl-CoA. (R)-3-Hydroxybutanoyl-CoA <=> Crotonoyl-CoA + H2O (R03027, EC 4.2.1.55). Catalysed by 3-hydroxybutyryl-CoA dehydratase: G4G71_09820.
* Oxaloacetate + Acetyl-CoA <=> Citrate. Citrate + CoA <=> Acetyl-CoA + H2O + Oxaloacetate (R00351, EC 2.3.3.1, 2.3.3.5). Catalysed by citrate synthase: gltA (G4G71_12205), G4G71_12860; 2-methylcitrate synthase: prpC.
* Isocitrate <=> Oxalosuccinate. Isocitrate + NADP+ <=> Oxalosuccinate + NADPH + H+ (R01899, EC 1.1.1.42). Catalysed by isocitrate dehydrogenase: G4G71_14370, icd.
* Oxalosuccinate <=> 2-Oxoglutarate. Oxalosuccinate <=> 2-Oxoglutarate + CO2 (R00268, EC 1.1.1.42). Catalysed by isocitrate dehydrogenase: G4G71_14370, icd.
* 2-Oxoglutarate <=> L-Glutamate. L-Glutamate + NADP+ + H2O <=> 2-Oxoglutarate + Ammonia + NADPH + H+ (R00248, EC 1.4.1.13, 1.4.1.4). Catalysed by glutamate dehydrogenase (NADP+): gdhA (G4G71_27925); glutamate synthase (NADPH) large chain: gltB (G4G71_05500); glutamate synthase (NADPH) small chain: G4G71_05505.
* L-Lysine <=> D-Lysine (R00460, EC 5.1.1.10). Catalysed by amino-acid racemase: G4G71_25330.
* Delta1-Piperideine-2-carboxylate <=> L-Pipecolate. L-Pipecolate + NADP+ <=> Delta1-Piperideine-2-carboxylate + NADPH + H+ (R02203, EC 1.5.1.21). Catalysed by delta1-piperideine-2-carboxylate reductase: G4G71_28425.
* L-Pipecolate <=> (S)-2,3,4,5-Tetrahydropyridine-2-carboxylate. (S)-2,3,4,5-Tetrahydropyridine-2-carboxylate <=> L-Pipecolate (R08414). Catalysed by L-pipecolate oxidase: G4G71_06140.
* L-2-Aminoadipate 6-semialdehyde <=> L-2-Aminoadipate (R13037). Catalysed by L-aminoadipate-semialdehyde dehydrogenase: G4G71_06135.
* trans-Cinnamate <=> cis-3-(3-Carboxyethenyl)-3,5-cyclohexadiene-1,2-diol. trans-Cinnamate + Oxygen + NADH + H+ <=> cis-3-(3-Carboxyethenyl)-3,5-cyclohexadiene-1,2-diol + NAD+ (R06783, EC 1.14.12.19). Catalysed by 3-phenylpropionate/trans-cinnamate dioxygenase ferredoxin component: G4G71_17505.
* trans-3-Hydroxycinnamate <=> trans-2,3-Dihydroxycinnamate. trans-3-Hydroxycinnamate + Oxygen + NADH + H+ <=> trans-2,3-Dihydroxycinnamate + H2O + NAD+ (R06787, EC 1.14.13.127). Catalysed by 3-(3-hydroxy-phenyl)propionate hydroxylase: G4G71_12915, G4G71_12950.
* Acetate <=> Acetyl-CoA. ATP + Acetate + CoA <=> AMP + Diphosphate + Acetyl-CoA (R00235, EC 6.2.1.1). Catalysed by acetyl-CoA synthetase: acs (G4G71_07440), G4G71_11955, acs (G4G71_21585).
* 10-Formyltetrahydrofolate <=> 5,10-Methenyltetrahydrofolate. 5,10-Methenyltetrahydrofolate + H2O <=> 10-Formyltetrahydrofolate + H+ (R01655, EC 3.5.4.9). Catalysed by methylenetetrahydrofolate dehydrogenase (NADP+) / methenyltetrahydrofolate cyclohydrolase: folD (G4G71_22450).
* 5,10-Methenyltetrahydrofolate <=> 5,10-Methylenetetrahydrofolate. 5,10-Methylenetetrahydrofolate + NADP+ <=> 5,10-Methenyltetrahydrofolate + NADPH (R01220, EC 1.5.1.5). Catalysed by methylenetetrahydrofolate dehydrogenase (NADP+) / methenyltetrahydrofolate cyclohydrolase: folD.
* 5,10-Methylenetetrahydrofolate <=> 5-Methyltetrahydrofolate. 5-Methyltetrahydrofolate + NAD+ <=> 5,10-Methylenetetrahydrofolate + NADH + H+ (R07168, EC 1.5.1.54). Catalysed by methylenetetrahydrofolate reductase (NADH): metF (G4G71_05300).
* 5-Aminopentanal <=> 5-Aminopentanoate. 5-Aminopentanal + NAD+ + H2O <=> 5-Aminopentanoate + NADH + H+ (R12215, EC 1.2.1.19). Catalysed by aminobutyraldehyde dehydrogenase: G4G71_22805, G4G71_25105, G4G71_25130.
* E-Phenylitaconyl-CoA <=> (2S)-[(R)-Hydroxy(phenyl)methyl]succinyl-CoA. E-Phenylitaconyl-CoA + H2O <=> (2S)-[(R)-Hydroxy(phenyl)methyl]succinyl-CoA (R05599, EC 4.2.1.180). Catalysed by (E)-benzylidenesuccinyl-CoA hydratase: G4G71_17125.
* Nicotinate <=> 6-Hydroxynicotinate. Nicotinate + H2O + 2 Ferricytochrome <=> 6-Hydroxynicotinate + 2 Ferrocytochrome + 2 H+ (R09473, EC 1.17.2.1). Catalysed by nicotinate dehydrogenase subunit A: G4G71_18220; nicotinate dehydrogenase subunit B: G4G71_18225.
* L-Aspartate <=> 4-Phospho-L-aspartate. ATP + L-Aspartate <=> ADP + 4-Phospho-L-aspartate (R00480, EC 2.7.2.4). Catalysed by aspartate kinase: G4G71_21505.
* 4-Phospho-L-aspartate <=> L-Aspartate 4-semialdehyde. L-Aspartate 4-semialdehyde + Orthophosphate + NADP+ <=> 4-Phospho-L-aspartate + NADPH + H+ (R02291, EC 1.2.1.11). Catalysed by aspartate-semialdehyde dehydrogenase: asd (G4G71_20740).
* 5-Carboxymethyl-2-hydroxymuconate <=> 5-Carboxy-2-oxohept-3-enedioate (R04379, EC 5.3.3.10). Catalysed by 5-carboxymethyl-2-hydroxymuconate isomerase: G4G71_25900.
* 3-Oxopropanoate <=> Acetyl-CoA. 3-Oxopropanoate + CoA + NAD+ <=> Acetyl-CoA + CO2 + NADH + H+ (R00705, EC 1.2.1.18, 1.2.1.27). Catalysed by malonate-semialdehyde dehydrogenase (acetylating) / methylmalonate-semialdehyde dehydrogenase: G4G71_02075, G4G71_14745.
* 3-Oxopropanoate <=> Acetyl-CoA. 3-Oxopropanoate + CoA + NADP+ <=> Acetyl-CoA + CO2 + NADPH + H+ (R00706, EC 1.2.1.18). Catalysed by malonate-semialdehyde dehydrogenase (acetylating) / methylmalonate-semialdehyde dehydrogenase: G4G71_02075, G4G71_14745.
* Oxaloacetate <=> Phosphoenolpyruvate. ATP + Oxaloacetate <=> ADP + Phosphoenolpyruvate + CO2 (R00341, EC 4.1.1.49). Catalysed by phosphoenolpyruvate carboxykinase (ATP): G4G71_04730.
* (S)-Malate <=> Pyruvate + CO2. (S)-Malate + NADP+ <=> Pyruvate + CO2 + NADPH + H+ (R00216, EC 1.1.1.40). Catalysed by malate dehydrogenase (oxaloacetate-decarboxylating)(NADP+): G4G71_00330.
* 3-(Methylthio)propanoyl-CoA <=> 3-(Methylthio)acryloyl-CoA. 3-(Methylthio)propanoyl-CoA + Acceptor <=> 3-(Methylthio)acryloyl-CoA + Reduced acceptor (R11130, EC 1.3.99.41). Catalysed by 3-(methylsulfanyl)propanoyl-CoA dehydrogenase: G4G71_00100, G4G71_00105, G4G71_00115, G4G71_04760, G4G71_10090, G4G71_12375, G4G71_17205.
* Nitrate <=> Nitrite. Nitrate + Hydroquinone <=> Nitrite + Quinone + H2O (R09497, EC 1.7.5.1). Catalysed by nitrate reductase / nitrite oxidoreductase, alpha subunit: G4G71_09055; nitrate reductase / nitrite oxidoreductase, beta subunit: narH; nitrate reductase gamma subunit: narI.
* Thiosulfate <=> Sulfate. Thiosulfate + 5 H2O + 8 Ferricytochrome c <=> 2 Sulfate + 8 Ferrocytochrome c + 10 H+ (R10151). Catalysed by sulfur-oxidizing protein SoxY: G4G71_16090.
* Acetaldehyde <=> Acetate. Acetaldehyde + NAD+ + H2O <=> Acetate + NADH + H+ (R00710, EC 1.2.1.3). Catalysed by aldehyde dehydrogenase (NAD+): G4G71_03205; alcohol / (R,R)-butanediol / aldehyde dehydrogenase: G4G71_18465.
* Acetate <=> Acetyl-CoA. ATP + Acetate + CoA <=> ADP + Acetyl-CoA + Orthophosphate (R00229, EC 6.2.1.13). Catalysed by acetate---CoA ligase (ADP-forming): G4G71_03190, G4G71_28695.
* Acetaldehyde <=> Acetate. Acetaldehyde + NADP+ + H2O <=> Acetate + NADPH + H+ (R00711, EC 1.2.1.-). Catalysed by aldehyde dehydrogenase: G4G71_16075, G4G71_28260.
* Glycolaldehyde <=> Glycolate. Glycolaldehyde + NAD+ + H2O <=> Glycolate + NADH + H+ (R01333, EC 1.2.1.21). Catalysed by lactaldehyde dehydrogenase / glycolaldehyde dehydrogenase: aldA (G4G71_16065).
* Glycolate <=> Glyoxylate. Glycolate + NADP+ <=> Glyoxylate + NADPH + H+ (R00465, EC 1.1.1.79). Catalysed by glyoxylate/hydroxypyruvate/2-ketogluconate reductase: G4G71_08860; glyoxylate/hydroxypyruvate reductase: G4G71_13635.
* Glycolate <=> Glyoxylate. Glycolate + Oxygen <=> Glyoxylate + Hydrogen peroxide (R00475, EC 1.1.3.15). Catalysed by glycolate dehydrogenase FAD-linked subunit: glcD (G4G71_23970); glycolate dehydrogenase FAD-binding subunit: glcE (G4G71_23975); glycolate dehydrogenase iron-sulfur subunit: glcF (G4G71_23980).
* Glycolate <=> Glyoxylate. Glycolate + Acceptor <=> Glyoxylate + Reduced acceptor (R00476, EC 1.1.99.14). Catalysed by glycolate dehydrogenase FAD-linked subunit: glcD; glycolate dehydrogenase FAD-binding subunit: glcE; glycolate dehydrogenase iron-sulfur subunit: glcF.
* Glycolate <=> Glyoxylate. Glycolate + NAD+ <=> Glyoxylate + NADH + H+ (R00717, EC 1.1.1.29). Catalysed by glycerate dehydrogenase: G4G71_08435.
* Succinate <=> Succinyl-CoA. Succinyl-CoA + Acetate <=> Acetyl-CoA + Succinate (R10343, EC 2.8.3.18). Catalysed by succinyl-CoA:acetate CoA-transferase: G4G71_02235.
* Fumarate + Acetoacetate <=> 4-Fumarylacetoacetate. Acetoacetate + Fumarate <=> 4-Fumarylacetoacetate + H2O (R01364, EC 3.7.1.2). Catalysed by fumarylacetoacetase: fahA (G4G71_14955).
* (S)-Malate <=> Glyoxylate. (S)-Malate + CoA <=> Acetyl-CoA + H2O + Glyoxylate (R00472, EC 2.3.3.9). Catalysed by malate synthase: G4G71_00195.
* Pyruvate <=> Phosphoenolpyruvate. ATP + Pyruvate <=> ADP + Phosphoenolpyruvate (R00200, EC 2.7.1.40). Catalysed by pyruvate kinase: pyk (G4G71_08220), pyk (G4G71_23360).
* Phosphonoacetaldehyde <=> Acetaldehyde. Phosphonoacetaldehyde + H2O <=> Acetaldehyde + Orthophosphate (R00747, EC 3.11.1.1). Catalysed by phosphonoacetaldehyde hydrolase: G4G71_18090, G4G71_18615.
* Pyruvate <=> Acetyl-CoA. Pyruvate + CoA + NAD+ <=> Acetyl-CoA + CO2 + NADH + H+ (R00209, EC 1.2.1.104). Catalysed by pyruvate dehydrogenase E1 component: aceE (G4G71_05605), aceE (G4G71_18730); dihydrolipoyl dehydrogenase: lpdA (G4G71_11525), lpdA (G4G71_12240), lpdA (G4G71_15925); pyruvate dehydrogenase E2 component (dihydrolipoyllysine-residue acetyltransferase): aceF (G4G71_05600), aceF (G4G71_18735).
* Succinate semialdehyde <=> Succinate. Succinate semialdehyde + NAD+ + H2O <=> Succinate + NADH + H+ (R00713, EC 1.2.1.16, 1.2.1.24). Catalysed by succinate-semialdehyde dehydrogenase / glutarate-semialdehyde dehydrogenase: gabD, G4G71_08175; succinate-semialdehyde dehydrogenase: G4G71_11765, G4G71_13340.
* Succinate semialdehyde <=> Succinate. Succinate semialdehyde + NADP+ + H2O <=> Succinate + NADPH + H+ (R00714, EC 1.2.1.16, 1.2.1.79). Catalysed by succinate-semialdehyde dehydrogenase / glutarate-semialdehyde dehydrogenase: gabD, G4G71_08175; succinate-semialdehyde dehydrogenase: G4G71_11765, G4G71_13340.

This pathway is Microbial metabolism in diverse environments - Pseudomonas multiresinivorans.
KEGG pathway pmui01120
Class: Pathway map
